One subsystem of AGORA2 Enterococcus faecalis SF28073, a genome-scale metabolic model of Enterococcus faecalis SF28073, version 2.01: 3 reactions and 2 genes.

reaction | equation | compartment | EC | gene rule | PMID
acetolactate decarboxylase | (S)-2-Acetolactate + proton => (R)-Acetoin + Carbon dioxide | cytosol | 4.1.1.5 | UCM_RS05405 | -
acetoin dehydrogenase complex | (R)-Acetoin + Coenzyme A + Nicotinamide adenine dinucleotide <=> Acetaldehyde + Acetyl-CoA + proton + Nicotinamide adenine dinucleotide - reduced | cytosol | 2.3.1.190 | - | -
Butyrate kinase, reversible | ATP + Butyrate <=> ADP + Butanoyl phosphate | cytosol | 2.7.2.7 | UCM_RS07225 | -

Subsystem: Butanoate metabolism